The Consensus Genome-Scale Metabolic Model of Yeast (hongzhonglu/digital_cell_course): Lysine metabolism
Organism: Saccharomyces cerevisiae S288C
9 reactions and 14 genes.

reaction | equation | compartment | EC | gene rule | PMID
2-aminoadipate transaminase | 2-oxoadipic acid + L-glutamate <-> 2-oxoglutarate + L-2-aminoadipate | cytoplasm | 2.6.1.39, 2.6.1.57, 2.6.1.7 | YER152C or ARO8 or BNA3 | 10714900, 19342587
L-aminoadipate-semialdehyde dehydrogenase (NADPH) | ATP + H+ + L-2-aminoadipate + NADPH -> AMP + diphosphate + L-allysine + NADP(+) | cytoplasm | 1.2.1.31, 1.2.1.95, 2.7.8.7 | LYS2 and LYS5 | 3928261
saccharopine dehydrogenase (NADP, L-glutamate forming) | H+ + L-allysine + L-glutamate + NADPH -> H2O + L-saccharopine + NADP(+) | cytoplasm | 1.5.1.10 | LYS9 | 3123231
saccharopine dehydrogenase (NAD, L-lysine forming) | H2O + L-saccharopine + NAD -> 2-oxoglutarate + H+ + L-lysine + NADH | cytoplasm | 1.5.1.7 | LYS1 | 3928261
2-methylcitrate dehydratase | homocitrate <-> but-1-ene-1,2,4-tricarboxylic acid + H2O | mitochondrion | 4.2.1.36 | LYS4 | 5908136
homoacontinate hydratase | but-1-ene-1,2,4-tricarboxylic acid + H2O <-> homoisocitrate | mitochondrion | 4.2.1.36 | ACO2 or LYS4 | 2507177
homoisocitrate dehydrogenase | homoisocitrate + NAD -> 2-oxoadipic acid + carbon dioxide + NADH | mitochondrion | 1.1.1.87 | LYS12 | 10714900
Cytochrome c lysine N-methyltransferase 1 (EC 2.1.1.59) | S-adenosyl-L-methionine + [cytochrome c]-L-lysine <-> H+ + S-adenosyl-L-homocysteine + [cytochrome c]-N6-methyl-L-lysine | cytoplasm | 2.1.1.59 | CTM1 | -
S-Adenosyl-L-methionine:histone-L-lysine N6-methyltransferase | S-adenosyl-L-methionine + L-lysine-[histone] <-> H+ + S-adenosyl-L-homocysteine + N6-methyl-L-lysine-[histone] | nucleus | 2.1.1.43 | SET1 or DOT1 or SET2 | -

Genes: YER152C, ARO8, BNA3, LYS4, ACO2, LYS12, LYS2, LYS5, LYS1, LYS9, CTM1, SET1, DOT1, SET2